Organism: Escherichia coli (strain K12)
Category: Metabolic

Reactions among these elements
1. acyl-[acp]  + Glycerol 3-phosphate => a holo-[acyl-carrier protein] + LysoPA(16:0/0:0); catalyst: glycerol-3-phosphate acyltransferase (plsB)

Proteins
Phosphoglucosamine mutase (glmM, P31120); Fructose-like permease IIC component 1 (fryC, P77579); Glycerol-3-phosphate acyltransferase (plsB, P0A7A7); Uncharacterized protein ynbB (ynbB, P76091); CDP-diacylglycerol--glycerol-3-phosphate 3-phosphatidyltransferase (pgsA, P0ABF8)

Metabolites
acyl-[acp] ; a holo-[acyl-carrier protein]; CDP-DG(16:0/18:1(11Z)); cis-Vaccenoyl-CoA; Coenzyme A; Cytidine monophosphate; Cytidine triphosphate; Dihydroxyacetone phosphate; Glycerol 3-phosphate; Hydrogen Ion; LysoPA(16:0/0:0); myo-Inositol; NADP; NADPH; PA(16:0/18:1(11Z)); PI(16:0/18:1(11Z)); Pyrophosphate

Description
Phosphatidylinositol (PI) biosynthesis in bacteria is a multistep enzymatic process that begins with the formation of glycerol 3-phosphate from dihydroxyacetone phosphate, catalyzed by glycerol-3-phosphate dehydrogenase. This initial step provides the glycerol backbone essential for subsequent acylation reactions. Glycerol-3-phosphate is first acylated at the sn-1 position by glycerol-3-phosphate acyltransferase, which transfers a fatty acyl group from acyl-CoA (for example, 3-hydroxydodecanoyl-CoA) to form lysophosphatidic acid (LysoPA), specifically LysoPA(12:0/0:0). The sn-2 position of LysoPA is then acylated by 1-acylglycerol-3-phosphate O-acyltransferase using a second fatty acyl donor, such as oleoyl-CoA, generating phosphatidic acid (PA(12:0/18:1(9Z))). Phosphatidic acid is subsequently activated through the formation of CDP-diacylglycerol (CDP-DG) in a reaction catalyzed by CDP-diglyceride synthetase, which consumes cytidine triphosphate and releases pyrophosphate. The CDP-DG intermediate then reacts with myo-inositol in a reaction catalyzed by CDP-diacylglycerol–glycerol-3-phosphate 3-phosphatidyltransferase, producing phosphatidylinositol with an empty sn-2 position (PI(12:0/0:0)) and releasing cytidine monophosphate and a proton. The final step, introducing the sn-2 fatty acyl group to form the mature PI species, such as PI(12:0/14:1(9Z)), is carried out by a membrane-bound O-acyltransferase (MBOAT) that transfers an acyl group from acyl-CoA (e.g., myristoleoyl-CoA) to the sn-2 position of PI. This step is poorly characterized in most bacteria, and the specific enzyme(s) responsible remain largely unannotated in bacterial genomes. Overall, bacterial PI biosynthesis demonstrates a tightly coordinated sequence of acylation, activation, and inositol transfer reactions, culminating in the formation of functionally diverse phosphatidylinositol species that contribute to membrane structure and signaling.

References
PMID 26510127, PMID 17308305

Pathway: phosphatidylinositol (PI(16:0/18:1(11Z))) Biosynthesis (PW763033)